Model Exported from COBRA Toolbox (emilpaulitz/PCM): galactolipid synthesis, prokaryotic pathway
Organism: an organism or community that the file does not name
26 reactions and 4 genes.

- UDP-alpha-D-galactose [chloroplast] + [GL0201] DG(16:0/16:0) [chloroplastMembrane] => Uridine diphosphate [chloroplast] + H+, proton [chloroplast] + [GL0501] MGDG(16:0/16:0) [chloroplastMembrane]. monogalactosyldiacylglycerol synthase (EC 2.4.1.46), no gene assigned. PMID 11553816. KEGG R02691; MetaNetX MNXR147755.
- O2, oxygen [chloroplast] + 2 H+, proton [chloroplast] + 2 Reduced ferredoxin [chloroplast] + [GL0501] MGDG(16:0/16:0) [chloroplastMembrane] => 2 H2O, water [chloroplast] + 2 Oxidized ferredoxin [chloroplast] + [GL0501] MGDG(16:0/16:1(7Z)) [chloroplastMembrane]. palmitoyl-(glycerolipid) 7-desaturase (EC 1.14.19.42), encoded by ATSus_1_3G25060. PMID 15579662.
- O2, oxygen [chloroplast] + 2 H+, proton [chloroplast] + 2 Reduced ferredoxin [chloroplast] + [GL0501] MGDG(16:0/16:1(7Z)) [chloroplastMembrane] => 2 H2O, water [chloroplast] + 2 Oxidized ferredoxin [chloroplast] + [GL0501] MGDG(16:1(7Z)/16:1(7Z)) [chloroplastMembrane]. palmitoyl-(glycerolipid) 7-desaturase (EC 1.14.19.42), encoded by ATSus_1_3G25060. PMID 15579662.
- O2, oxygen [chloroplast] + 2 H+, proton [chloroplast] + 2 Reduced ferredoxin [chloroplast] + [GL0501] MGDG(16:1(7Z)/16:1(7Z)) [chloroplastMembrane] => 2 H2O, water [chloroplast] + 2 Oxidized ferredoxin [chloroplast] + [GL0501] MGDG(16:1(7Z)/16:2(7Z,10Z)) [chloroplastMembrane]. omega-6 fatty acid desaturase, chloroplastic (EC 1.14.19.23), encoded by ATSus_1_4G38200.
- O2, oxygen [chloroplast] + 2 H+, proton [chloroplast] + 2 Reduced ferredoxin [chloroplast] + [GL0501] MGDG(16:1(7Z)/16:2(7Z,10Z)) [chloroplastMembrane] => 2 H2O, water [chloroplast] + 2 Oxidized ferredoxin [chloroplast] + [GL0501] MGDG(16:2(7Z,10Z)/16:2(7Z,10Z)) [chloroplastMembrane]. omega-6 fatty acid desaturase, chloroplastic (EC 1.14.19.23), encoded by ATSus_1_4G38200.
- O2, oxygen [chloroplast] + 2 H+, proton [chloroplast] + 2 Reduced ferredoxin [chloroplast] + [GL0501] MGDG(16:2(7Z,10Z)/16:2(7Z,10Z)) [chloroplastMembrane] => 2 H2O, water [chloroplast] + 2 Oxidized ferredoxin [chloroplast] + [GL0501] MGDG(16:2(7Z,10Z)/16:3(7Z,10Z,13Z)) [chloroplastMembrane]. sn-2 acyl-lipid omega-3 desaturase, chloroplastic (EC 1.14.19.35), encoded by ATSus_1_3G20060 or ATSus_1_5G14330. PMID 15545277.
- O2, oxygen [chloroplast] + 2 H+, proton [chloroplast] + 2 Reduced ferredoxin [chloroplast] + [GL0501] MGDG(16:0/16:1(7Z)) [chloroplastMembrane] => 2 H2O, water [chloroplast] + 2 Oxidized ferredoxin [chloroplast] + [GL0501] MGDG(16:0/16:2(7Z,10Z)) [chloroplastMembrane]. omega-6 fatty acid desaturase, chloroplastic (EC 1.14.19.23), encoded by ATSus_1_4G38200.
- O2, oxygen [chloroplast] + 2 H+, proton [chloroplast] + 2 Reduced ferredoxin [chloroplast] + [GL0501] MGDG(16:0/16:2(7Z,10Z)) [chloroplastMembrane] => 2 H2O, water [chloroplast] + 2 Oxidized ferredoxin [chloroplast] + [GL0501] MGDG(16:0/16:3(7Z,10Z,13Z)) [chloroplastMembrane]. sn-2 acyl-lipid omega-3 desaturase, chloroplastic (EC 1.14.19.35), encoded by ATSus_1_3G20060 or ATSus_1_5G14330. PMID 15545277.
- O2, oxygen [chloroplast] + 2 H+, proton [chloroplast] + 2 Reduced ferredoxin [chloroplast] + [GL0501] MGDG(18:1(9Z)/16:0), prokaryotic [chloroplastMembrane] => 2 H2O, water [chloroplast] + 2 Oxidized ferredoxin [chloroplast] + [GL0501] MGDG(18:1(9Z)/16:1(7Z)), prokaryotic [chloroplastMembrane]. palmitoyl-(glycerolipid) 7-desaturase (EC 1.14.19.42), encoded by ATSus_1_3G25060. PMID 15579662.
- O2, oxygen [chloroplast] + 2 H+, proton [chloroplast] + 2 Reduced ferredoxin [chloroplast] + [GL0501] MGDG(18:1(9Z)/16:1(7Z)), prokaryotic [chloroplastMembrane] => 2 H2O, water [chloroplast] + 2 Oxidized ferredoxin [chloroplast] + [GL0501] MGDG(18:2(9Z,12Z)/16:1(7Z)), prokaryotic [chloroplastMembrane]. omega-6 fatty acid desaturase, chloroplastic (EC 1.14.19.23), encoded by ATSus_1_4G38200.
- O2, oxygen [chloroplast] + 2 H+, proton [chloroplast] + 2 Reduced ferredoxin [chloroplast] + [GL0501] MGDG(18:2(9Z,12Z)/16:1(7Z)), prokaryotic [chloroplastMembrane] => 2 H2O, water [chloroplast] + 2 Oxidized ferredoxin [chloroplast] + [GL0501] MGDG(18:2(9Z,12Z)/16:2(7Z,10Z)), prokaryotic [chloroplastMembrane]. omega-6 fatty acid desaturase, chloroplastic (EC 1.14.19.23), encoded by ATSus_1_4G38200.
- O2, oxygen [chloroplast] + 2 H+, proton [chloroplast] + 2 Reduced ferredoxin [chloroplast] + [GL0501] MGDG(18:2(9Z,12Z)/16:2(7Z,10Z)), prokaryotic [chloroplastMembrane] => 2 H2O, water [chloroplast] + 2 Oxidized ferredoxin [chloroplast] + [GL0501] MGDG(18:2(9Z,12Z)/16:3(7Z,10Z,13Z)), prokaryotic [chloroplastMembrane]. sn-2 acyl-lipid omega-3 desaturase, chloroplastic (EC 1.14.19.35), encoded by ATSus_1_3G20060 or ATSus_1_5G14330. PMID 15545277.
- O2, oxygen [chloroplast] + 2 H+, proton [chloroplast] + 2 Reduced ferredoxin [chloroplast] + [GL0501] MGDG(18:2(9Z,12Z)/16:3(7Z,10Z,13Z)), prokaryotic [chloroplastMembrane] => 2 H2O, water [chloroplast] + 2 Oxidized ferredoxin [chloroplast] + [GL0501] MGDG(18:3(9Z,12Z,15Z)/16:3(7Z,10Z,13Z)), prokaryotic [chloroplastMembrane]. sn-2 acyl-lipid omega-3 desaturase, chloroplastic (EC 1.14.19.35), encoded by ATSus_1_3G20060 or ATSus_1_5G14330. PMID 15545277.
- O2, oxygen [chloroplast] + 2 H+, proton [chloroplast] + 2 Reduced ferredoxin [chloroplast] + [GL0501] MGDG(18:2(9Z,12Z)/16:2(7Z,10Z)), prokaryotic [chloroplastMembrane] => 2 H2O, water [chloroplast] + 2 Oxidized ferredoxin [chloroplast] + [GL0501] MGDG(18:3(9Z,12Z,15Z)/16:2(7Z,10Z)), prokaryotic [chloroplastMembrane]. sn-2 acyl-lipid omega-3 desaturase, chloroplastic (EC 1.14.19.35), encoded by ATSus_1_3G20060 or ATSus_1_5G14330. PMID 15545277.
- O2, oxygen [chloroplast] + 2 H+, proton [chloroplast] + 2 Reduced ferredoxin [chloroplast] + [GL0501] MGDG(18:3(9Z,12Z,15Z)/16:2(7Z,10Z)), prokaryotic [chloroplastMembrane] => 2 H2O, water [chloroplast] + 2 Oxidized ferredoxin [chloroplast] + [GL0501] MGDG(18:3(9Z,12Z,15Z)/16:3(7Z,10Z,13Z)), prokaryotic [chloroplastMembrane]. sn-2 acyl-lipid omega-3 desaturase, chloroplastic (EC 1.14.19.35), encoded by ATSus_1_3G20060 or ATSus_1_5G14330. PMID 15545277.
- O2, oxygen [chloroplast] + 2 H+, proton [chloroplast] + 2 Reduced ferredoxin [chloroplast] + [GL0501] MGDG(18:1(9Z)/16:1(7Z)), prokaryotic [chloroplastMembrane] => 2 H2O, water [chloroplast] + 2 Oxidized ferredoxin [chloroplast] + [GL0501] MGDG(18:1(9Z)/16:2(7Z,10Z)), prokaryotic [chloroplastMembrane]. omega-6 fatty acid desaturase, chloroplastic (EC 1.14.19.23), encoded by ATSus_1_4G38200.
- O2, oxygen [chloroplast] + 2 H+, proton [chloroplast] + 2 Reduced ferredoxin [chloroplast] + [GL0501] MGDG(18:1(9Z)/16:2(7Z,10Z)), prokaryotic [chloroplastMembrane] => 2 H2O, water [chloroplast] + 2 Oxidized ferredoxin [chloroplast] + [GL0501] MGDG(18:2(9Z,12Z)/16:2(7Z,10Z)), prokaryotic [chloroplastMembrane]. omega-6 fatty acid desaturase, chloroplastic (EC 1.14.19.23), encoded by ATSus_1_4G38200.
- O2, oxygen [chloroplast] + 2 H+, proton [chloroplast] + 2 Reduced ferredoxin [chloroplast] + [GL0501] DGDG(18:1(9Z)/16:0), prokaryotic [chloroplastMembrane] => 2 H2O, water [chloroplast] + 2 Oxidized ferredoxin [chloroplast] + [GL0501] DGDG(18:2(9Z,12Z)/16:0), prokaryotic [chloroplastMembrane]. omega-6 fatty acid desaturase, chloroplastic (EC 1.14.19.23), encoded by ATSus_1_4G38200.
- O2, oxygen [chloroplast] + 2 H+, proton [chloroplast] + 2 Reduced ferredoxin [chloroplast] + [GL0501] DGDG(18:2(9Z,12Z)/16:0), prokaryotic [chloroplastMembrane] => 2 H2O, water [chloroplast] + 2 Oxidized ferredoxin [chloroplast] + [GL0501] DGDG(18:3(9Z,12Z,15Z)/16:0), prokaryotic [chloroplastMembrane]. sn-2 acyl-lipid omega-3 desaturase, chloroplastic (EC 1.14.19.35), encoded by ATSus_1_3G20060 or ATSus_1_5G14330. PMID 15545277.
- O2, oxygen [chloroplast] + 2 H+, proton [chloroplast] + 2 Reduced ferredoxin [chloroplast] + [GL0501] DGDG(18:1(9Z)/16:2(7Z,10Z)), prokaryotic [chloroplastMembrane] => 2 H2O, water [chloroplast] + 2 Oxidized ferredoxin [chloroplast] + [GL0501] DGDG(18:2(9Z,12Z)/16:2(7Z,10Z)), prokaryotic [chloroplastMembrane]. omega-6 fatty acid desaturase, chloroplastic (EC 1.14.19.23), encoded by ATSus_1_4G38200.
- O2, oxygen [chloroplast] + 2 H+, proton [chloroplast] + 2 Reduced ferredoxin [chloroplast] + [GL0501] DGDG(18:2(9Z,12Z)/16:2(7Z,10Z)), prokaryotic [chloroplastMembrane] => 2 H2O, water [chloroplast] + 2 Oxidized ferredoxin [chloroplast] + [GL0501] DGDG(18:3(9Z,12Z,15Z)/16:2(7Z,10Z)), prokaryotic [chloroplastMembrane]. sn-2 acyl-lipid omega-3 desaturase, chloroplastic (EC 1.14.19.35), encoded by ATSus_1_3G20060 or ATSus_1_5G14330. PMID 15545277.
- O2, oxygen [chloroplast] + 2 H+, proton [chloroplast] + 2 Reduced ferredoxin [chloroplast] + [GL0501] DGDG(16:1(7Z)/16:1(7Z)) [chloroplastMembrane] => 2 H2O, water [chloroplast] + 2 Oxidized ferredoxin [chloroplast] + [GL0501] DGDG(16:1(7Z)_16:2(7Z,10Z)) [chloroplastMembrane]. omega-6 fatty acid desaturase, chloroplastic (EC 1.14.19.23), encoded by ATSus_1_4G38200.
- O2, oxygen [chloroplast] + 2 H+, proton [chloroplast] + 2 Reduced ferredoxin [chloroplast] + [GL0501] DGDG(16:1(7Z)_16:2(7Z,10Z)) [chloroplastMembrane] => 2 H2O, water [chloroplast] + 2 Oxidized ferredoxin [chloroplast] + [GL0501] DGDG(16:2(7Z,10Z)/16:2(7Z,10Z)) [chloroplastMembrane]. omega-6 fatty acid desaturase, chloroplastic (EC 1.14.19.23), encoded by ATSus_1_4G38200.
- O2, oxygen [chloroplast] + 2 H+, proton [chloroplast] + 2 Reduced ferredoxin [chloroplast] + [GL0501] DGDG(16:2(7Z,10Z)/16:2(7Z,10Z)) [chloroplastMembrane] => 2 H2O, water [chloroplast] + 2 Oxidized ferredoxin [chloroplast] + [GL0501] DGDG(16:2(7Z,10Z)/16:3(7Z,10Z,13Z)) [chloroplastMembrane]. sn-2 acyl-lipid omega-3 desaturase, chloroplastic (EC 1.14.19.35), encoded by ATSus_1_3G20060 or ATSus_1_5G14330. PMID 15545277.
- O2, oxygen [chloroplast] + 2 H+, proton [chloroplast] + 2 Reduced ferredoxin [chloroplast] + [GL0501] DGDG(18:2(9Z,12Z)/16:3(7Z,10Z,13Z)), prokaryotic [chloroplastMembrane] => 2 H2O, water [chloroplast] + 2 Oxidized ferredoxin [chloroplast] + [GL0501] DGDG(18:3(9Z,12Z,15Z)/16:3(7Z,10Z,13Z)), prokaryotic [chloroplastMembrane]. sn-2 acyl-lipid omega-3 desaturase, chloroplastic (EC 1.14.19.35), encoded by ATSus_1_3G20060 or ATSus_1_5G14330. PMID 15545277.
- UDP-alpha-D-galactose [chloroplast] + [GL0201] DG(18:1(9Z)/16:0), prokaryotic [chloroplastMembrane] => Uridine diphosphate [chloroplast] + H+, proton [chloroplast] + [GL0501] MGDG(18:1(9Z)/16:0), prokaryotic [chloroplastMembrane]. monogalactosyldiacylglycerol synthase (EC 2.4.1.46), no gene assigned. PMID 11553816. KEGG R02691; MetaNetX MNXR147755.

Genes: ATSus_1_3G25060, ATSus_1_4G38200, ATSus_1_3G20060, ATSus_1_5G14330